AGORA2 Klebsiella sp 4 1 44FAA: Glycolysis/gluconeogenesis
Organism: Klebsiella sp 4 1 44FAA
34 reactions and 53 genes.
Reactions are grouped by the subsystem they have in other AGORA2 strains.

reaction | equation | compartment | EC | gene rule | PMID
6-phospho-beta-glucosidase | Water + Salicin 6-phosphate => 2-(Hydroxymethyl)phenol + D-Glucose 6-phosphate | cytoplasm | 3.2.1.86 | HMPREF1024_RS04810 or HMPREF1024_RS17135 or HMPREF1024_RS06495 or HMPREF1024_RS08880 or HMPREF1024_RS13490 or HMPREF1024_RS21635 or HMPREF1024_RS20380 or HMPREF1024_RS24565 | -
alpha-D-Glucose 6-phosphate ketol-isomerase | D-Glucose 6-phosphate <=> beta-D-glucose 6-phosphate | cytoplasm | 5.3.1.9 | HMPREF1024_RS05355 | -
beta-D-Glucose 6-phosphate ketol-isomerase | beta-D-glucose 6-phosphate <=> D-Fructose 6-phosphate | cytoplasm | 5.3.1.9 | HMPREF1024_RS05355 | -
Phosphofructokinase | ATP + D-Fructose 6-phosphate => ADP + D-Fructose 1,6-bisphosphate + proton | cytoplasm | 2.7.1.11 | HMPREF1024_RS22755 or HMPREF1024_RS02785 or HMPREF1024_RS02935 | -
Fructose-Bisphosphate Aldolase | D-Fructose 1,6-bisphosphate <=> Dihydroxyacetone phosphate + Glyceraldehyde 3-phosphate | cytoplasm | 4.1.2.13 | HMPREF1024_RS19995 or HMPREF1024_RS13385 or HMPREF1024_RS24430 | -
Triose-Phosphate Isomerase | Dihydroxyacetone phosphate <=> Glyceraldehyde 3-phosphate | cytoplasm | 5.3.1.1 | HMPREF1024_RS06625 or HMPREF1024_RS11160 | -
Glyceraldehyde-3-Phosphate Dehydrogenase | Glyceraldehyde 3-phosphate + Nicotinamide adenine dinucleotide + hydrogenphosphate <=> 3-Phospho-D-glyceroyl phosphate + proton + Nicotinamide adenine dinucleotide - reduced | cytoplasm | 1.2.1.12, 1.2.1.59 | HMPREF1024_RS08350 or HMPREF1024_RS09560 | -
Acylphosphatase | 3-Phospho-D-glyceroyl phosphate + Water => 3-Phospho-D-glycerate + proton + hydrogenphosphate | cytoplasm | 3.6.1.7 | HMPREF1024_RS16390 | -
Phosphoglycerate Kinase | 3-Phospho-D-glycerate + ATP <=> 3-Phospho-D-glyceroyl phosphate + ADP | cytoplasm | 2.7.2.3 | HMPREF1024_RS13380 | -
Phosphoglycerate Mutase | D-Glycerate 2-phosphate <=> 3-Phospho-D-glycerate | cytoplasm | 5.4.2.1, 5.4.2.11, 5.4.2.12 | HMPREF1024_RS07750 or HMPREF1024_RS17550 or HMPREF1024_RS11395 | -
Fructose-Bisphosphatase | D-Fructose 1,6-bisphosphate + Water => D-Fructose 6-phosphate + hydrogenphosphate | cytoplasm | 3.1.3.11 | HMPREF1024_RS11180 or HMPREF1024_RS06380 | -
Glucose-6-Phosphate Isomerase | D-Glucose 6-phosphate <=> D-Fructose 6-phosphate | cytoplasm | 5.3.1.9 | HMPREF1024_RS05355 | -
Phosphoglucomutase | D-Glucose 1-phosphate <=> D-Glucose 6-phosphate | cytoplasm | 5.4.2.2, 5.4.2.5, 5.4.2.8 | HMPREF1024_RS17800 | -
Salicin 6 phosphate glucohydrolase | Water + Salicin 6-phosphate => 2-(Hydroxymethyl)phenol + beta-D-glucose 6-phosphate | cytoplasm | 3.2.1.86 | HMPREF1024_RS14865 or HMPREF1024_RS04810 or HMPREF1024_RS17135 or HMPREF1024_RS06495 or HMPREF1024_RS08880 or HMPREF1024_RS13490 or HMPREF1024_RS21635 or HMPREF1024_RS20380 or HMPREF1024_RS24565 | -
Arbutin 6-phosphate glucohydrolase | Arbutin 6-phosphate + Water => D-Glucose 6-phosphate + Hydroquinone | cytoplasm | 3.2.1.86 | HMPREF1024_RS13490 or HMPREF1024_RS08880 or HMPREF1024_RS17135 or HMPREF1024_RS06495 or HMPREF1024_RS04810 or HMPREF1024_RS24565 or HMPREF1024_RS20380 or HMPREF1024_RS21635 | -
Arbutin 6-phosphate glucohydrolase | Arbutin 6-phosphate + Water => beta-D-glucose 6-phosphate + Hydroquinone | cytoplasm | 3.2.1.86 | HMPREF1024_RS14865 or HMPREF1024_RS21635 or HMPREF1024_RS20380 or HMPREF1024_RS24565 or HMPREF1024_RS04810 or HMPREF1024_RS17135 or HMPREF1024_RS06495 or HMPREF1024_RS08880 or HMPREF1024_RS13490 | -
alcohol dehydrogenase (ethanol) | Ethanol + Nicotinamide adenine dinucleotide <=> Acetaldehyde + proton + Nicotinamide adenine dinucleotide - reduced | cytoplasm | 1.1.1.1, 1.1.1.71 | HMPREF1024_RS21100 or HMPREF1024_RS11065 or HMPREF1024_RS10025 or HMPREF1024_RS06660 or HMPREF1024_RS11825 or HMPREF1024_RS22830 | -
Aldehyde Dehydrogenase (Acetaldehyde, NAD) | Acetaldehyde + Water + Nicotinamide adenine dinucleotide => Acetate + 2 proton + Nicotinamide adenine dinucleotide - reduced | cytoplasm | 1.2.1.3, 1.2.1.5 | HMPREF1024_RS18650 or HMPREF1024_RS13350 or HMPREF1024_RS15175 | -
Acetyl Coenzyme A Synthetase | Acetate + ATP + Coenzyme A => Acetyl-CoA + AMP + Diphosphate | cytoplasm | 6.2.1.1 | HMPREF1024_RS05675 | -
pyruvate dehydrogenase (dihydrolipoamide) reversible | S-Acetyldihydrolipoamide + Coenzyme A <=> Acetyl-CoA + dihydrolipoamide | cytoplasm | 2.3.1.12 | HMPREF1024_RS07150 | -
Thiamin diphosphate carboxylase | Acetaldehyde + Thiamine diphosphate <=> Hydroxy ethyl Thiamin diphosphate | cytoplasm | - | HMPREF1024_RS04405 | -
6-phospho-beta-glucosidase | 6-Phospho-beta-D-glucosyl-(1,4)-D-glucose + Water => D-Glucose 6-phosphate + D-glucose | cytoplasm | 3.2.1.86 | HMPREF1024_RS21635 or HMPREF1024_RS20380 or HMPREF1024_RS24565 or HMPREF1024_RS04810 or HMPREF1024_RS06495 or HMPREF1024_RS17135 or HMPREF1024_RS08880 or HMPREF1024_RS13490 | -
aldose 1-epimerase (glucose), reversible | beta D-glucose <=> D-glucose | cytoplasm | 5.1.3.3 | HMPREF1024_RS17545 | -
Hexokinase (D-Glucose:ATP) | ATP + D-glucose => ADP + D-Glucose 6-phosphate + proton | cytoplasm | 2.7.1.1, 2.7.1.2 | HMPREF1024_RS02905 or HMPREF1024_RS04395 | -
Enolase | D-Glycerate 2-phosphate <=> Water + Phosphoenolpyruvate | cytoplasm | 4.2.1.11 | HMPREF1024_RS14460 | -
Pyruvate Kinase | ADP + proton + Phosphoenolpyruvate => ATP + Pyruvate | cytoplasm | 2.7.1.40 | HMPREF1024_RS22495 or HMPREF1024_RS23570 | -
L-Lactate Dehydrogenase | L-lactate + Nicotinamide adenine dinucleotide <=> proton + Nicotinamide adenine dinucleotide - reduced + Pyruvate | cytoplasm | 1.1.1.27 | HMPREF1024_RS11430 or HMPREF1024_RS22555 or HMPREF1024_RS10050 | -
phosphoenolpyruvate synthase | ATP + Water + Pyruvate => AMP + 2 proton + Phosphoenolpyruvate + hydrogenphosphate | cytoplasm | 2.7.9.2 | HMPREF1024_RS22645 | -
fructose-1-phosphate kinase | ATP + D-Fructose 1-phosphate => ADP + D-Fructose 1,6-bisphosphate + proton | cytoplasm | 2.7.1.56 | HMPREF1024_RS24680 and unknown gene | -
Glucose-1-phosphatase, irreversible | D-Glucose 1-phosphate + Water => D-glucose + hydrogenphosphate | cytoplasm | - | HMPREF1024_RS16050 | -
glucose-1-phosphate adenylyltransferase | ATP + D-Glucose 1-phosphate + proton => ADP alpha-D-glucoside(2-) + Diphosphate | cytoplasm | 2.7.7.27 | unknown gene and HMPREF1024_RS12185 | -
ATPD-glucose 6-phosphotransferase | ATP + beta D-glucose => ADP + beta-D-glucose 6-phosphate + proton | cytoplasm | 2.7.1.1 | HMPREF1024_RS02905 or HMPREF1024_RS04395 | -
Phosphofructokinase | ATP + D-Tagatose 6-phosphate => ADP + proton + D-Tagatose 1,6-biphosphate | cytoplasm | 2.7.1.11 | (HMPREF1024_RS24680 and unknown gene) or HMPREF1024_RS02785 or HMPREF1024_RS02935 | -
D-Glyceraldehyde:NAD+ Oxidoreductase Ec:1.2.1.3 | D-Glyceraldehyde + Water + Nicotinamide adenine dinucleotide <=> D-glycerate + 2 proton + Nicotinamide adenine dinucleotide - reduced | cytoplasm | 1.2.1.3 | HMPREF1024_RS18650 or HMPREF1024_RS15175 or HMPREF1024_RS13350 | -